A KEGG organism pathway
Organism: Corynebacterium pyruviciproducens (Prokaryotes > Bacteria > Actinomycetota > Corynebacterium)
The steps and any description are KEGG's general ones. This genome's genes are matched to them by orthology.

## Reactions
- Acetoacetyl-[acp] => (3R)-3-Hydroxybutanoyl-[acyl-carrier protein]. (3R)-3-Hydroxybutanoyl-[acyl-carrier protein] + NADP+ <=> Acetoacetyl-[acp] + NADPH + H+ (R04533, EC 1.1.1.100). Catalysed by 3-oxoacyl-[acyl-carrier protein] reductase: fabG (CYJ47_13070).
- 3-Oxohexanoyl-[acp] => (3R)-3-Hydroxyhexanoyl-[acyl-carrier protein]. (3R)-3-Hydroxyhexanoyl-[acyl-carrier protein] + NADP+ <=> 3-Oxohexanoyl-[acp] + NADPH + H+ (R04953, EC 1.1.1.100). Catalysed by 3-oxoacyl-[acyl-carrier protein] reductase: fabG.
- 3-Oxooctanoyl-[acp] => (3R)-3-Hydroxyoctanoyl-[acyl-carrier protein]. (3R)-3-Hydroxyoctanoyl-[acyl-carrier protein] + NADP+ <=> 3-Oxooctanoyl-[acp] + NADPH + H+ (R04536, EC 1.1.1.100). Catalysed by 3-oxoacyl-[acyl-carrier protein] reductase: fabG.
- 3-Oxodecanoyl-[acp] => (3R)-3-Hydroxydecanoyl-[acyl-carrier protein]. (3R)-3-Hydroxydecanoyl-[acyl-carrier protein] + NADP+ <=> 3-Oxodecanoyl-[acp] + NADPH (R04534, EC 1.1.1.100). Catalysed by 3-oxoacyl-[acyl-carrier protein] reductase: fabG.
- 3-Oxododecanoyl-[acp] => (3R)-3-Hydroxydodecanoyl-[acyl-carrier protein]. (3R)-3-Hydroxydodecanoyl-[acyl-carrier protein] + NADP+ <=> 3-Oxododecanoyl-[acp] + NADPH + H+ (R04964, EC 1.1.1.100). Catalysed by 3-oxoacyl-[acyl-carrier protein] reductase: fabG.
- 3-Oxotetradecanoyl-[acp] => (3R)-3-Hydroxytetradecanoyl-[acyl-carrier protein]. (3R)-3-Hydroxytetradecanoyl-[acyl-carrier protein] + NADP+ <=> 3-Oxotetradecanoyl-[acp] + NADPH + H+ (R04566, EC 1.1.1.100). Catalysed by 3-oxoacyl-[acyl-carrier protein] reductase: fabG.
- 3-Oxohexadecanoyl-[acp] => (3R)-3-Hydroxypalmitoyl-[acyl-carrier protein]. (3R)-3-Hydroxypalmitoyl-[acyl-carrier protein] + NADP+ <=> 3-Oxohexadecanoyl-[acp] + NADPH + H+ (R04543, EC 1.1.1.100). Catalysed by 3-oxoacyl-[acyl-carrier protein] reductase: fabG.
- Acetyl-CoA => Malonyl-CoA. ATP + Acetyl-CoA + HCO3- <=> ADP + Orthophosphate + Malonyl-CoA (R00742, EC 6.4.1.2). Catalysed by acetyl-CoA/propionyl-CoA/long-chain acyl-CoA carboxylase, biotin carboxylase, biotin carboxyl carrier protein: CYJ47_09420.
- Hexadecanoic acid => Palmitoyl-CoA. ATP + Hexadecanoic acid + CoA <=> AMP + Palmitoyl-CoA + Diphosphate (R01280, EC 6.2.1.3). Catalysed by long-chain-fatty-acid---CoA ligase: CYJ47_03475, CYJ47_10720.
- 3-Oxostearoyl-[acp] => (3R)-3-Hydroxyoctadecanoyl-[acyl-carrier protein]. 3-Oxostearoyl-[acp] + NADPH + H+ <=> (3R)-3-Hydroxyoctadecanoyl-[acyl-carrier protein] + NADP+ (R07763, EC 1.1.1.100). Catalysed by 3-oxoacyl-[acyl-carrier protein] reductase: fabG.

Name of this pathway: Fatty acid metabolism - Corynebacterium pyruviciproducens
KEGG pathway cpyr01212
Class: Pathway map

## Modules complete in this genome
- beta-Oxidation, acyl-CoA synthesis (M00086)
